One subsystem of Intestinimonas_butyriciproducens_ER1_SEED_model (LuisSoares/MMinte), a genome-scale metabolic model of Intestinimonas butyriciproducens: 9 reactions and 10 genes.
The model file names no subsystems; reactions are grouped by the subsystem or pathway that their identifiers have in BiGG, VMH, KEGG or MetaCyc, so a group may be only a fragment of its pathway.

1. oxaloacetate carboxy lyase pyruvate forming, EC 1.1.1.38, 1.1.1.40, 4.1.1.112
   Oxaloacetate + H+ -> CO2 + Pyruvate  (cytosol_0)
   Genes: fig|1297617.3.peg.2941

2. ATP:pyruvate,water phosphotransferase, EC 2.7.9.2
   H2O + ATP + Pyruvate -> Phosphate + AMP + Phosphoenolpyruvate + 3 H+  (cytosol_0)
   Genes: fig|1297617.3.peg.2457

3. ATP pyruvate phosphate phosphotransferase, EC 2.7.9.1
   ATP + Phosphate + Pyruvate <-> PPi + AMP + Phosphoenolpyruvate + 2 H+  (cytosol_0)
   Genes: fig|1297617.3.peg.3336

4. (S)-lactaldehyde:NAD+ oxidoreductase, EC 1.2.1.-, 1.2.1.21, 1.2.1.22
   H2O + NAD + L-Lactaldehyde <-> NADH + 2 H+ + L-Lactate  (cytosol_0)
   Genes: fig|1297617.3.peg.2304

5. S lactate acetaldehyde lyase formate forming, EC 4.1.2.36
   L-Lactate <-> Formate + Acetaldehyde  (cytosol_0)
   Genes: fig|1297617.3.peg.3241

6. diphosphate acetate phosphotransferase, EC 2.7.2.12
   PPi + Acetate <-> Phosphate + Acetylphosphate  (cytosol_0)
   Genes: fig|1297617.3.peg.2413 or fig|1297617.3.peg.3650

7. (S)-Malate:NADP+ oxidoreductase(oxaloacetate-decarboxylating), EC 1.1.1.40
   NADP + L-Malate -> NADPH + CO2 + Pyruvate  (cytosol_0)
   Genes: fig|1297617.3.peg.1404

8. S Lactoylglutathione hydrolase, EC 3.1.2.6
   H2O + (R)-S-Lactoylglutathione -> GSH + H+ + D-Lactate  (cytosol_0)
   Genes: fig|1297617.3.peg.3011

9. S Lactoylglutathione methylglyoxal lyase isomerizing, EC 4.4.1.5
   (R)-S-Lactoylglutathione <-> GSH + 2-Oxopropanal  (cytosol_0)
   Genes: fig|1297617.3.peg.279

Subsystem: Pyruvate metabolism